One subsystem of Achromobacter xylosoxidans GCA_001957055.1 (cristalzucsd/Achromobacter_xylosoxidans), a genome-scale metabolic model of Achromobacter xylosoxidans: 8 reactions and 18 genes.
The model file names no subsystems; reactions are grouped by the subsystem or pathway that their identifiers have in BiGG, VMH, KEGG or MetaCyc, so a group may be only a fragment of its pathway.

1. Glycolaldehyde dehydrogenase, EC 1.2.1.21
   NAD+ + H2O + Glycolaldehyde -> 2 H+ + Glycolate + NADH  (cytoplasm)
   Genes: G_OMG75929__46__1 [OMG75929.1] or G_OMG78498__46__1 [OMG78498.1] or G_OMG78498__46__1 [OMG78498.1] or G_OMG78498__46__1 [OMG78498.1] or G_OMG87038__46__1 [OMG87038.1] or G_OMG79589__46__1 [OMG79589.1] or G_OMG88164__46__1 [OMG88164.1] or G_OMG77016__46__1 [OMG77016.1]

2. Formyltetrahydrofolate deformylase, EC 3.5.1.10
   10-Formyltetrahydrofolate + H2O -> H+ + 5,6,7,8-Tetrahydrofolate + Formate  (cytoplasm)
   Genes: G_OMG76606__46__1 [OMG76606.1]

3. Glycine Cleavage System, EC 1.4.4.2, 1.8.1.4, 2.1.2.10
   NAD+ + 5,6,7,8-Tetrahydrofolate + Glycine -> Ammonium + 5,10-Methylenetetrahydrofolate + NADH + CO2  (cytoplasm)
   Genes: (G_OMG87128__46__1 [OMG87128.1] and G_OMG79888__46__1 [OMG79888.1] and G_OMG79931__46__1 [OMG79931.1] and G_OMG82281__46__1 [OMG82281.1] and G_OMG84351__46__1 [OMG84351.1]) or (G_OMG88349__46__1 [OMG88349.1] and G_OMG88351__46__1 [OMG88351.1] and G_OMG88350__46__1 [OMG88350.1])

4. Methylenetetrahydrofolate dehydrogenase (NADP), EC 1.5.1.5
   NADP+ + 5,10-Methylenetetrahydrofolate <-> 5,10-Methenyltetrahydrofolate + NADPH  (cytoplasm)
   Genes: G_OMG79926__46__1 [OMG79926.1]

5. Methenyltetrahydrofolate cyclohydrolase, EC 3.5.4.9, 1.5.1.15
   H2O + 5,10-Methenyltetrahydrofolate <-> 10-Formyltetrahydrofolate + H+  (cytoplasm)
   Genes: G_OMG79926__46__1 [OMG79926.1]

6. Tetrahydrofolate aminomethyltransferase, EC 2.1.2.10
   H2O + 5,10-Methenyltetrahydrofolate -> H+ + 5-Formyltetrahydrofolate  (cytoplasm)
   Genes: G_OMG88349__46__1 [OMG88349.1]

7. Aminomethyltransferase, EC 2.1.2.10
   H+ + 5-Formyltetrahydrofolate -> H2O + 5,10-Methenyltetrahydrofolate  (cytoplasm)
   Genes: G_OMG88349__46__1 [OMG88349.1] or G_OMG84189__46__1 [OMG84189.1]

8. 5,10-methylenetetrahydrofolate reductase (NADH), EC 1.5.1.20
   2 H+ + 5,10-Methylenetetrahydrofolate + NADH -> 5-Methyltetrahydrofolate + NAD+  (cytoplasm)
   Genes: G_OMG84033__46__1 [OMG84033.1]

Genes: G_OMG76606__46__1, G_OMG87128__46__1, G_OMG79888__46__1, G_OMG79931__46__1, G_OMG82281__46__1, G_OMG84351__46__1, G_OMG88349__46__1, G_OMG88351__46__1, G_OMG88350__46__1, G_OMG75929__46__1, G_OMG78498__46__1, G_OMG87038__46__1, G_OMG79589__46__1, G_OMG88164__46__1, G_OMG77016__46__1, G_OMG84189__46__1, G_OMG79926__46__1, G_OMG84033__46__1

Subsystem: Folate Metabolism